Pathway: Microbial metabolism in diverse environments - Haloquadratum walsbyi C23
KEGG pathway hwc01120
Organism: Haloquadratum walsbyi C23 (Prokaryotes > Archaea > Methanobacteriota > Haloquadratum)
Genes are placed on KEGG's reference pathway by orthology. The organism may not use every step.
Class: Pathway map

F420 biosynthesis, archaea (module M00378, complete in this genome):
1. 5-Amino-6-(1-D-ribitylamino)uracil <=> 5-Amino-5-(4-hydroxybenzyl)-6-(D-ribitylimino)-5,6-dihydrouracil. 5-Amino-6-(1-D-ribitylamino)uracil + L-Tyrosine + S-Adenosyl-L-methionine <=> 5-Amino-5-(4-hydroxybenzyl)-6-(D-ribitylimino)-5,6-dihydrouracil + Iminoglycine + L-Methionine + 5'-Deoxyadenosine (R12161, EC 2.5.1.147). Catalysed by 5-amino-6-(D-ribitylamino)uracil---L-tyrosine 4-hydroxyphenyl transferase: cofH (Hqrw_3668).
2. 5-Amino-5-(4-hydroxybenzyl)-6-(D-ribitylimino)-5,6-dihydrouracil <=> 7,8-Didemethyl-8-hydroxy-5-deazariboflavin. 5-Amino-5-(4-hydroxybenzyl)-6-(D-ribitylimino)-5,6-dihydrouracil + S-Adenosyl-L-methionine <=> 7,8-Didemethyl-8-hydroxy-5-deazariboflavin + Ammonia + L-Methionine + 5'-Deoxyadenosine (R12162, EC 4.3.1.32). Catalysed by 7,8-didemethyl-8-hydroxy-5-deazariboflavin synthase: cofG (Hqrw_3666).
3. New starting compound: (2S)-2-Phospholactate <=> (2S)-Lactyl-2-diphospho-5'-guanosine. (2S)-2-Phospholactate + GTP <=> (2S)-Lactyl-2-diphospho-5'-guanosine + Diphosphate (R09397, EC 2.7.7.68). Catalysed by 2-phospho-L-lactate/phosphoenolpyruvate guanylyltransferase: cofC (Hqrw_3691).
4. (2S)-Lactyl-2-diphospho-5'-guanosine + 7,8-Didemethyl-8-hydroxy-5-deazariboflavin <=> Coenzyme F420-0. 7,8-Didemethyl-8-hydroxy-5-deazariboflavin + (2S)-Lactyl-2-diphospho-5'-guanosine <=> Coenzyme F420-0 + GMP (R09398, EC 2.7.8.28). Catalysed by LPPG:FO 2-phospho-L-lactate transferase: cofD (Hqrw_3528).
5. Coenzyme F420-0 <=> Coenzyme F420-1. Coenzyme F420-0 + GTP + L-Glutamate <=> Coenzyme F420-1 + GDP + Orthophosphate (R09399, EC 6.3.2.31). Catalysed by coenzyme F420-0:L-glutamate ligase / coenzyme F420-1:gamma-L-glutamate ligase: cofE (Hqrw_3696).
6. Coenzyme F420-1 <=> Coenzyme F420. Coenzyme F420-1 + GTP + L-Glutamate <=> Coenzyme F420 + GDP + Orthophosphate (R09400, EC 6.3.2.34). Catalysed by coenzyme F420-0:L-glutamate ligase / coenzyme F420-1:gamma-L-glutamate ligase: cofE.

Semi-phosphorylative Entner-Doudoroff pathway, gluconate => glycerate-3P (module M00308, complete in this genome):
1. D-Gluconic acid <=> 2-Dehydro-3-deoxy-D-gluconate. D-Gluconic acid <=> 2-Dehydro-3-deoxy-D-gluconate + H2O (R01538, EC 4.2.1.140). Catalysed by gluconate/galactonate dehydratase: gnaD (Hqrw_2676).
2. 2-Dehydro-3-deoxy-D-gluconate <=> 2-Dehydro-3-deoxy-6-phospho-D-gluconate. ATP + 2-Dehydro-3-deoxy-D-gluconate <=> ADP + 2-Dehydro-3-deoxy-6-phospho-D-gluconate (R01541, EC 2.7.1.45). Catalysed by 2-dehydro-3-deoxygluconokinase: kdgK (Hqrw_1537).
3. 2-Dehydro-3-deoxy-6-phospho-D-gluconate <=> D-Glyceraldehyde 3-phosphate + Pyruvate (R05605, EC 4.1.2.14, 4.1.2.55). Catalysed by 2-dehydro-3-deoxyphosphogluconate aldolase / (4S)-4-hydroxy-2-oxoglutarate aldolase: kdgA (Hqrw_1592).
4. D-Glyceraldehyde 3-phosphate <=> 3-Phospho-D-glyceroyl phosphate. D-Glyceraldehyde 3-phosphate + Orthophosphate + NAD+ <=> 3-Phospho-D-glyceroyl phosphate + NADH + H+ (R01061, EC 1.2.1.12, 1.2.1.59). Catalysed by glyceraldehyde 3-phosphate dehydrogenase (phosphorylating): gap2 (Hqrw_1467); glyceraldehyde-3-phosphate dehydrogenase (NAD(P)+) (phosphorylating): gap1 (Hqrw_1421). Alternatively: D-Glyceraldehyde 3-phosphate + Orthophosphate + NADP+ <=> 3-Phospho-D-glyceroyl phosphate + NADPH + H+ (R01063, EC 1.2.1.59). Catalysed by glyceraldehyde-3-phosphate dehydrogenase (NAD(P)+) (phosphorylating): gap1.
5. 3-Phospho-D-glyceroyl phosphate <=> 3-Phospho-D-glycerate. ATP + 3-Phospho-D-glycerate <=> ADP + 3-Phospho-D-glyceroyl phosphate (R01512, EC 2.7.2.3). Catalysed by phosphoglycerate kinase: pgk (Hqrw_1468).

Assimilatory nitrate reduction, nitrate => ammonia (module M00531, complete in this genome):
1. Nitrate <=> Nitrite. Nitrite + Acceptor + H2O <=> Nitrate + Reduced acceptor (R00798, EC 1.7.99.-). Catalysed by assimilatory nitrate reductase catalytic subunit: nasA1 (Hqrw_2437).
2. Nitrite <=> Ammonia. Ammonia + 2 H2O + 6 Oxidized ferredoxin <=> Nitrite + 6 Reduced ferredoxin + 6 H+ (R00790, EC 1.7.7.1). Catalysed by ferredoxin-nitrite reductase: nirA2 (Hqrw_1146), nasD (Hqrw_2438).

CAM (Crassulacean acid metabolism), dark (module M00168, complete in this genome):
1. Phosphoenolpyruvate + CO2 <=> Oxaloacetate. Orthophosphate + Oxaloacetate <=> H2O + Phosphoenolpyruvate + CO2 (R00345, EC 4.1.1.31). Catalysed by phosphoenolpyruvate carboxylase: ppc (Hqrw_3759).
2. Oxaloacetate <=> (S)-Malate. (S)-Malate + NAD+ <=> Oxaloacetate + NADH + H+ (R00342, EC 1.1.1.37). Catalysed by malate dehydrogenase: mdh (Hqrw_3988).

Reductive citrate cycle (Arnon-Buchanan cycle) (module M00173, partly present):
1. Acetyl-CoA <=> Pyruvate. 2 Reduced ferredoxin + Acetyl-CoA + CO2 + 2 H+ <=> 2 Oxidized ferredoxin + Pyruvate + CoA (R01196, EC 1.2.7.1, 1.2.7.11). Catalysed by pyruvate ferredoxin oxidoreductase alpha subunit: porA (Hqrw_3880); pyruvate ferredoxin oxidoreductase beta subunit: porB (Hqrw_3879); 2-oxoglutarate/2-oxoacid ferredoxin oxidoreductase subunit alpha: korA (Hqrw_1637); 2-oxoglutarate/2-oxoacid ferredoxin oxidoreductase subunit beta: korB (Hqrw_1636).
2. Pyruvate <=> Phosphoenolpyruvate. ATP + Pyruvate + H2O <=> AMP + Phosphoenolpyruvate + Orthophosphate (R00199, EC 2.7.9.2). Catalysed by pyruvate, water dikinase: ppsA1 (Hqrw_1676), ppsA2 (Hqrw_3370).
3. Phosphoenolpyruvate <=> Oxaloacetate. Reaction R00345 (ppc), as in step 1 of module M00168.
4. Oxaloacetate <=> (S)-Malate. Reaction R00342 (mdh), as in step 2 of module M00168.
5. (S)-Malate <=> Fumarate. (S)-Malate <=> Fumarate + H2O (R01082, EC 4.2.1.2). Catalysed by fumarate hydratase, class II: fumC (Hqrw_2768).
6. Fumarate <=> Succinate. Quinone + Succinate <=> Hydroquinone + Fumarate (R02164, EC 1.3.5.1). Catalysed by succinate dehydrogenase flavoprotein subunit: sdhA2 (Hqrw_2732), sdhA1 (Hqrw_3508); succinate dehydrogenase iron-sulfur subunit: sdhB (Hqrw_3509); succinate dehydrogenase cytochrome b subunit: sdhC (Hqrw_3511); succinate dehydrogenase membrane anchor subunit: sdhD (Hqrw_3510).
7. Succinate <=> Succinyl-CoA. ATP + Succinate + CoA <=> ADP + Orthophosphate + Succinyl-CoA (R00405, EC 6.2.1.5). Catalysed by succinyl-CoA synthetase alpha subunit: sucD (Hqrw_3250); succinyl-CoA synthetase beta subunit: sucC (Hqrw_3251).
8. Succinyl-CoA <=> 2-Oxoglutarate. 2 Reduced ferredoxin + Succinyl-CoA + CO2 + 2 H+ <=> 2 Oxidized ferredoxin + 2-Oxoglutarate + CoA (R01197, EC 1.2.7.11, 1.2.7.3). Catalysed by 2-oxoglutarate/2-oxoacid ferredoxin oxidoreductase subunit alpha: korA; 2-oxoglutarate/2-oxoacid ferredoxin oxidoreductase subunit beta: korB.
9. 2-Oxoglutarate <=> Isocitrate. Isocitrate + NADP+ <=> 2-Oxoglutarate + CO2 + NADPH + H+ (R00267, EC 1.1.1.42). Catalysed by isocitrate dehydrogenase: icd (Hqrw_3774).
10. Isocitrate <=> cis-Aconitate. Isocitrate <=> cis-Aconitate + H2O (R01900, EC 4.2.1.3). Catalysed by aconitate hydratase: citB (Hqrw_3652).
11. cis-Aconitate <=> Citrate. Citrate <=> cis-Aconitate + H2O (R01325, EC 4.2.1.3). Catalysed by aconitate hydratase: citB.
12. Citrate <=> (3S)-Citryl-CoA. Reaction R01322. No gene is listed for this step.
13. (3S)-Citryl-CoA <=> Oxaloacetate + Acetyl-CoA. Reaction R00354. No gene is listed for this step.

Formaldehyde assimilation, serine pathway (module M00346, partly present):
1. Glycine <=> L-Serine. 5,10-Methylenetetrahydrofolate + Glycine + H2O <=> Tetrahydrofolate + L-Serine (R00945, EC 2.1.2.1). Catalysed by glycine hydroxymethyltransferase: glyA (Hqrw_3163).
2. L-Serine <=> Hydroxypyruvate. Reaction R00588. No gene is listed for this step.
3. Hydroxypyruvate <=> D-Glycerate. Reaction R01388. No gene is listed for this step.
4. D-Glycerate <=> 2-Phospho-D-glycerate. D-Glycerate + ATP <=> 2-Phospho-D-glycerate + ADP (R08572, EC 2.7.1.165). Catalysed by glycerate 2-kinase: Hqrw_1783.
5. 2-Phospho-D-glycerate <=> Phosphoenolpyruvate. 2-Phospho-D-glycerate <=> Phosphoenolpyruvate + H2O (R00658, EC 4.2.1.11). Catalysed by enolase 1/2/3: eno (Hqrw_3348).
6. Phosphoenolpyruvate <=> Oxaloacetate. Reaction R00345 (ppc), as in step 1 of module M00168.
7. Oxaloacetate <=> (S)-Malate. Reaction R00342 (mdh), as in step 2 of module M00168.
8. (S)-Malate <=> L-Malyl-CoA. Reaction R01256. No gene is listed for this step.
9. L-Malyl-CoA <=> Glyoxylate. L-Malyl-CoA <=> Acetyl-CoA + Glyoxylate (R00473, EC 4.1.3.24). Catalysed by bifunctional (S)-malyl-CoA lyase/thioesterase: aceB (Hqrw_1842).
10. Glyoxylate <=> Glycine. Reaction R00588. No gene is listed for this step.

Pentose phosphate pathway, oxidative phase, glucose-6P => ribulose-5P (module M00006, partly present):
1. beta-D-Glucose 6-phosphate <=> D-Glucono-1,5-lactone 6-phosphate. beta-D-Glucose 6-phosphate + NAD+ <=> D-Glucono-1,5-lactone 6-phosphate + NADH + H+ (R10907, EC 1.1.1.388). Catalysed by NAD+ dependent glucose-6-phosphate dehydrogenase: azf (Hqrw_1170).
2. D-Glucono-1,5-lactone 6-phosphate <=> 6-Phospho-D-gluconate. Reaction R02035. No gene is listed for this step.
3. 6-Phospho-D-gluconate <=> D-Ribulose 5-phosphate. 6-Phospho-D-gluconate + NADP+ <=> D-Ribulose 5-phosphate + CO2 + NADPH + H+ (R01528, EC 1.1.1.44). Catalysed by 6-phosphogluconate dehydrogenase: gndA (Hqrw_1086). Alternatively: 6-Phospho-D-gluconate + NAD+ <=> D-Ribulose 5-phosphate + CO2 + NADH + H+ (R10221, EC 1.1.1.343). Catalysed by 6-phosphogluconate dehydrogenase: gndA.

Further reactions:
Acetyl-CoA <=> Malonyl-CoA. ATP + Acetyl-CoA + HCO3- <=> ADP + Orthophosphate + Malonyl-CoA (R00742, EC 6.4.1.2). Catalysed by acetyl-CoA/propionyl-CoA/long-chain acyl-CoA carboxylase, biotin carboxylase, biotin carboxyl carrier protein: pccA (Hqrw_3306); acetyl-CoA/propionyl-CoA carboxylase carboxyl transferase subunit: pccB (Hqrw_3534); acetyl-CoA/propionyl-CoA carboxylase, PccX subunit: pccX (Hqrw_3533).
Propanoyl-CoA <=> (S)-Methylmalonyl-CoA. ATP + Propanoyl-CoA + HCO3- <=> ADP + Orthophosphate + (S)-Methylmalonyl-CoA (R01859, EC 6.4.1.3). Catalysed by acetyl-CoA/propionyl-CoA/long-chain acyl-CoA carboxylase, biotin carboxylase, biotin carboxyl carrier protein: pccA; acetyl-CoA/propionyl-CoA carboxylase carboxyl transferase subunit: pccB; acetyl-CoA/propionyl-CoA carboxylase, PccX subunit: pccX.
(S)-Methylmalonyl-CoA <=> (R)-Methylmalonyl-CoA. (R)-Methylmalonyl-CoA <=> (S)-Methylmalonyl-CoA (R02765, EC 5.1.99.1). Catalysed by methylmalonyl-CoA/ethylmalonyl-CoA epimerase: mce (Hqrw_2663).
(R)-Methylmalonyl-CoA <=> Succinyl-CoA (R00833, EC 5.4.99.2). Catalysed by methylmalonyl-CoA mutase, N-terminal domain: mmcA (Hqrw_2661); methylmalonyl-CoA mutase, C-terminal domain: mmcB (Hqrw_2545).
Acetoacetyl-CoA <=> Acetyl-CoA. 2 Acetyl-CoA <=> CoA + Acetoacetyl-CoA (R00238, EC 2.3.1.9). Catalysed by acetyl-CoA C-acetyltransferase: acaB1 (Hqrw_1699), acaB2 (Hqrw_2551).
(R)-3-Hydroxybutanoyl-CoA <=> Crotonoyl-CoA. (R)-3-Hydroxybutanoyl-CoA <=> Crotonoyl-CoA + H2O (R03027, EC 4.2.1.55). Catalysed by 3-hydroxybutyryl-CoA dehydratase: phaJ (Hqrw_2560).
(2S)-Ethylmalonyl-CoA <=> (2R)-Ethylmalonyl-CoA (R09979, EC 5.1.99.1). Catalysed by methylmalonyl-CoA/ethylmalonyl-CoA epimerase: mce.
L-Malyl-CoA <=> (S)-Malate. L-Malyl-CoA + H2O <=> (S)-Malate + CoA (R10612, EC 3.1.2.30). Catalysed by bifunctional (S)-malyl-CoA lyase/thioesterase: aceB.
Oxaloacetate + Acetyl-CoA <=> Citrate. Citrate + CoA <=> Acetyl-CoA + H2O + Oxaloacetate (R00351, EC 2.3.3.1, 2.3.3.5). Catalysed by citrate synthase: citZ (Hqrw_1411).
Isocitrate <=> Oxalosuccinate. Isocitrate + NADP+ <=> Oxalosuccinate + NADPH + H+ (R01899, EC 1.1.1.42). Catalysed by isocitrate dehydrogenase: icd.
Oxalosuccinate <=> 2-Oxoglutarate. Oxalosuccinate <=> 2-Oxoglutarate + CO2 (R00268, EC 1.1.1.42). Catalysed by isocitrate dehydrogenase: icd.
2-Oxoglutarate <=> L-Glutamate. L-Glutamate + NADP+ + H2O <=> 2-Oxoglutarate + Ammonia + NADPH + H+ (R00248, EC 1.4.1.3). Catalysed by glutamate dehydrogenase (NAD(P)+): gdhA (Hqrw_2020).
D-Glyceraldehyde 3-phosphate <=> Glycerone phosphate (R01015, EC 5.3.1.1). Catalysed by triosephosphate isomerase (TIM): tpiA (Hqrw_3884).
D-Glyceraldehyde 3-phosphate + Glycerone phosphate <=> D-Fructose 1,6-bisphosphate. D-Fructose 1,6-bisphosphate <=> Glycerone phosphate + D-Glyceraldehyde 3-phosphate (R01068, EC 4.1.2.13). Catalysed by fructose-bisphosphate aldolase / 2-amino-3,7-dideoxy-D-threo-hept-6-ulosonate synthase: fba2 (Hqrw_1193).
D-Fructose 1,6-bisphosphate <=> D-Fructose 6-phosphate. D-Fructose 1,6-bisphosphate + H2O <=> D-Fructose 6-phosphate + Orthophosphate (R00762, EC 3.1.3.11). Catalysed by fructose-1,6-bisphosphatase I: fbp (Hqrw_2021).
D-Ribose 5-phosphate <=> D-Ribulose 5-phosphate (R01056, EC 5.3.1.6). Catalysed by ribose 5-phosphate isomerase A: rpiA (Hqrw_4093).
5-Oxopentanoate <=> Glutarate. 5-Oxopentanoate + NAD+ + H2O <=> Glutarate + NADH + H+ (R02401, EC 1.2.1.20). Catalysed by succinate-semialdehyde dehydrogenase / glutarate-semialdehyde dehydrogenase: gabD (Hqrw_1494).
D-Fructose 6-phosphate <=> alpha-D-Glucose 6-phosphate. alpha-D-Glucose 6-phosphate <=> D-Fructose 6-phosphate (R13199, EC 5.3.1.9). Catalysed by glucose-6-phosphate isomerase: pgi (Hqrw_3634).
alpha-D-Glucose 6-phosphate <=> beta-D-Glucose 6-phosphate (R02739, EC 5.3.1.9). Catalysed by glucose-6-phosphate isomerase: pgi.
(3S)-3-Hydroxyadipyl-CoA <=> 3-Oxoadipyl-CoA. (3S)-3-Hydroxyadipyl-CoA + NAD+ <=> 3-Oxoadipyl-CoA + NADH + H+ (R06941, EC 1.1.1.157). Catalysed by 3-hydroxybutyryl-CoA dehydrogenase: hbd (Hqrw_2546).
5-Formyl-5,6,7,8-tetrahydromethanopterin <=> 5,10-Methenyltetrahydromethanopterin. 5,10-Methenyltetrahydromethanopterin + H2O <=> 5-Formyl-5,6,7,8-tetrahydromethanopterin + H+ (R03464, EC 3.5.4.27). Catalysed by methenyltetrahydromethanopterin cyclohydrolase: mch (Hqrw_3170).
5,10-Methylenetetrahydromethanopterin <=> 5-Methyl-5,6,7,8-tetrahydromethanopterin. 5,10-Methylenetetrahydromethanopterin + Reduced coenzyme F420 <=> 5-Methyl-5,6,7,8-tetrahydromethanopterin + Coenzyme F420 (R04464, EC 1.5.98.2). Catalysed by 5,10-methylenetetrahydromethanopterin reductase: mer (Hqrw_3697).
Acetate <=> Acetyl-CoA. ATP + Acetate + CoA <=> AMP + Diphosphate + Acetyl-CoA (R00235, EC 6.2.1.1). Catalysed by acetyl-CoA synthetase: acs1 (Hqrw_1639).
Formate + Tetrahydrofolate <=> 10-Formyltetrahydrofolate. Tetrahydrofolate + Formate + ATP <=> ADP + Orthophosphate + 10-Formyltetrahydrofolate (R00943, EC 6.3.4.3). Catalysed by formate--tetrahydrofolate ligase: fhs (Hqrw_1900).
10-Formyltetrahydrofolate <=> 5,10-Methenyltetrahydrofolate. 5,10-Methenyltetrahydrofolate + H2O <=> 10-Formyltetrahydrofolate + H+ (R01655, EC 3.5.4.9). Catalysed by methylenetetrahydrofolate dehydrogenase (NADP+) / methenyltetrahydrofolate cyclohydrolase: folD (Hqrw_3162).
5,10-Methenyltetrahydrofolate <=> 5,10-Methylenetetrahydrofolate. 5,10-Methylenetetrahydrofolate + NADP+ <=> 5,10-Methenyltetrahydrofolate + NADPH (R01220, EC 1.5.1.5). Catalysed by methylenetetrahydrofolate dehydrogenase (NADP+) / methenyltetrahydrofolate cyclohydrolase: folD.
5,10-Methylenetetrahydrofolate <=> 5-Methyltetrahydrofolate. 5-Methyltetrahydrofolate + NAD+ <=> 5,10-Methylenetetrahydrofolate + NADH + H+ (R07168, EC 1.5.1.54). Catalysed by methylenetetrahydrofolate reductase (NADH): Hqrw_1885.
(2R)-3-Sulfolactate <=> 3-Sulfopyruvate. (2R)-3-Sulfolactate + NAD+ <=> 3-Sulfopyruvate + NADH + H+ (R07136, EC 1.1.1.37). Catalysed by malate dehydrogenase: mdh.
D-Galactonate <=> 2-Dehydro-3-deoxy-D-galactonate. D-Galactonate <=> 2-Dehydro-3-deoxy-D-galactonate + H2O (R03033, EC 4.2.1.140). Catalysed by gluconate/galactonate dehydratase: gnaD.
L-Aspartate <=> 4-Phospho-L-aspartate. ATP + L-Aspartate <=> ADP + 4-Phospho-L-aspartate (R00480, EC 2.7.2.4). Catalysed by aspartate kinase: lysC (Hqrw_1005).
4-Phospho-L-aspartate <=> L-Aspartate 4-semialdehyde. L-Aspartate 4-semialdehyde + Orthophosphate + NADP+ <=> 4-Phospho-L-aspartate + NADPH + H+ (R02291, EC 1.2.1.11). Catalysed by aspartate-semialdehyde dehydrogenase: asd (Hqrw_3307).
(S)-Malate <=> Pyruvate + CO2. (S)-Malate + NADP+ <=> Pyruvate + CO2 + NADPH + H+ (R00216, EC 1.1.1.40). Catalysed by malate dehydrogenase (oxaloacetate-decarboxylating)(NADP+): maeB (Hqrw_3088).
3'-Phosphoadenylyl sulfate <=> Sulfite. Thioredoxin + 3'-Phosphoadenylyl sulfate <=> Thioredoxin disulfide + Sulfite + Adenosine 3',5'-bisphosphate (R02021, EC 1.8.4.8). Catalysed by phosphoadenosine phosphosulfate reductase: Hqrw_1784.
2-Oxo-2,3-dihydrofuran-5-acetate <=> 3-Oxoadipate. 2-Oxo-2,3-dihydrofuran-5-acetate + H2O <=> 3-Oxoadipate (R02991, EC 3.1.1.24). Catalysed by 3-oxoadipate enol-lactonase: Hqrw_4082.
Acetaldehyde <=> Acetate. Acetaldehyde + NAD+ + H2O <=> Acetate + NADH + H+ (R00710, EC 1.2.1.3). Catalysed by aldehyde dehydrogenase (NAD+): aldH2 (Hqrw_2140).
Pyruvate <=> Phosphoenolpyruvate. ATP + Pyruvate <=> ADP + Phosphoenolpyruvate (R00200, EC 2.7.1.40). Catalysed by pyruvate kinase: pykA (Hqrw_1679).
Phosphoenolpyruvate <=> Enolpyruvoyl-2-diphospho-5'-guanosine. Phosphoenolpyruvate + GTP <=> Enolpyruvoyl-2-diphospho-5'-guanosine + Diphosphate (R12646, EC 2.7.7.105). Catalysed by 2-phospho-L-lactate/phosphoenolpyruvate guanylyltransferase: cofC.
Enolpyruvoyl-2-diphospho-5'-guanosine + 7,8-Didemethyl-8-hydroxy-5-deazariboflavin <=> Dehydro coenzyme F420-0. Enolpyruvoyl-2-diphospho-5'-guanosine + 7,8-Didemethyl-8-hydroxy-5-deazariboflavin <=> GMP + Dehydro coenzyme F420-0 (R12648, EC 2.7.8.28). Catalysed by LPPG:FO 2-phospho-L-lactate transferase: cofD.
Pyruvate <=> Acetyl-CoA. Pyruvate + CoA + NAD+ <=> Acetyl-CoA + CO2 + NADH + H+ (R00209, EC 1.2.1.104). Catalysed by dihydrolipoyl dehydrogenase: Hqrw_1115.
Succinate semialdehyde <=> Succinate. Succinate semialdehyde + NAD+ + H2O <=> Succinate + NADH + H+ (R00713, EC 1.2.1.16). Catalysed by succinate-semialdehyde dehydrogenase / glutarate-semialdehyde dehydrogenase: gabD.
Succinate semialdehyde <=> Succinate. Succinate semialdehyde + NADP+ + H2O <=> Succinate + NADPH + H+ (R00714, EC 1.2.1.16, 1.2.1.79). Catalysed by succinate-semialdehyde dehydrogenase / glutarate-semialdehyde dehydrogenase: gabD.
(S)-3-Hydroxybutanoyl-CoA <=> Acetoacetyl-CoA. (S)-3-Hydroxybutanoyl-CoA + NADP+ <=> Acetoacetyl-CoA + NADPH + H+ (R01976, EC 1.1.1.157). Catalysed by 3-hydroxybutyryl-CoA dehydrogenase: hbd.
L-Glutamate <=> L-Glutamine. 2 L-Glutamate + 2 Oxidized ferredoxin <=> L-Glutamine + 2-Oxoglutarate + 2 Reduced ferredoxin + 2 H+ (R00021, EC 1.4.7.1). Catalysed by glutamate synthase (ferredoxin): gltB (Hqrw_1833).
L-Glutamate <=> 2-Oxoglutarate. L-Glutamate + NAD+ + H2O <=> 2-Oxoglutarate + Ammonia + NADH + H+ (R00243, EC 1.4.1.3). Catalysed by glutamate dehydrogenase (NAD(P)+): gdhA.
2-Oxoglutarate <=> Succinyl-CoA. 2-Oxoglutarate + CoA + NAD+ <=> Succinyl-CoA + CO2 + NADH + H+ (R08549, EC 1.2.1.105). Catalysed by dihydrolipoyl dehydrogenase: Hqrw_1115.
L-Glutamate <=> L-Glutamyl-tRNA(Glu). tRNA(Glu) + L-Glutamate + ATP <=> L-Glutamyl-tRNA(Glu) + Diphosphate + AMP (R05578, EC 6.1.1.17). Catalysed by glutamyl-tRNA synthetase: gltS (Hqrw_3286).
L-Glutamyl-tRNA(Glu) <=> (S)-4-Amino-5-oxopentanoate. L-Glutamyl-tRNA(Glu) + NADPH + H+ <=> (S)-4-Amino-5-oxopentanoate + tRNA(Glu) + NADP+ (R04109, EC 1.2.1.70). Catalysed by glutamyl-tRNA reductase: hemA (Hqrw_3865).
(S)-4-Amino-5-oxopentanoate <=> 5-Aminolevulinate. 5-Aminolevulinate <=> (S)-4-Amino-5-oxopentanoate (R02272, EC 5.4.3.8). Catalysed by glutamate-1-semialdehyde 2,1-aminomutase: hemL (Hqrw_3978).
5-Aminolevulinate <=> Porphobilinogen. 2 5-Aminolevulinate <=> Porphobilinogen + 2 H2O (R00036, EC 4.2.1.24). Catalysed by porphobilinogen synthase: hemB (Hqrw_3974).
Porphobilinogen <=> Hydroxymethylbilane. 4 Porphobilinogen + H2O <=> Hydroxymethylbilane + 4 Ammonia (R00084, EC 2.5.1.61). Catalysed by hydroxymethylbilane synthase: hemC (Hqrw_3979).
Hydroxymethylbilane <=> Uroporphyrinogen III. Hydroxymethylbilane <=> Uroporphyrinogen III + H2O (R03165, EC 4.2.1.75). Catalysed by uroporphyrinogen-III synthase: hemD (Hqrw_3981).
Uroporphyrinogen III <=> Precorrin 2. 2 S-Adenosyl-L-methionine + Uroporphyrinogen III <=> 2 S-Adenosyl-L-homocysteine + Precorrin 2 (R03194, EC 2.1.1.107). Catalysed by uroporphyrin-III C-methyltransferase: sirA (Hqrw_3980).
Isocitrate <=> Glyoxylate. Isocitrate <=> Succinate + Glyoxylate (R00479, EC 4.1.3.1). Catalysed by isocitrate/methylisocitrate lyase: aceA (Hqrw_3626).
3-Phospho-D-glycerate <=> 3-Phosphonooxypyruvate. 3-Phospho-D-glycerate + NAD+ <=> 3-Phosphonooxypyruvate + NADH + H+ (R01513, EC 1.1.1.95). Catalysed by D-3-phosphoglycerate dehydrogenase / 2-oxoglutarate reductase: serA1 (Hqrw_1048), serA2 (Hqrw_2236).
Glycerone phosphate <=> Methylglyoxal. Glycerone phosphate <=> Methylglyoxal + Orthophosphate (R01016, EC 4.2.3.3). Catalysed by methylglyoxal synthase: mgsA (Hqrw_1626).
D-Ribose 5-phosphate <=> 5-Phospho-alpha-D-ribose 1-diphosphate. ATP + D-Ribose 5-phosphate <=> AMP + 5-Phospho-alpha-D-ribose 1-diphosphate (R01049, EC 2.7.6.1). Catalysed by ribose-phosphate pyrophosphokinase: prsA (Hqrw_4063).
L-Serine <=> O-Acetyl-L-serine. L-Serine + Acetyl-CoA <=> O-Acetyl-L-serine + CoA (R00586, EC 2.3.1.30). Catalysed by serine O-acetyltransferase: cysE (Hqrw_1920).
Hydrogen sulfide + O-Acetyl-L-serine <=> Acetate + L-Cysteine. O-Acetyl-L-serine + Hydrogen sulfide <=> L-Cysteine + Acetate (R00897, EC 2.5.1.47). Catalysed by cysteine synthase: cysK (Hqrw_2864).
L-Serine <=> 5,10-Methylenetetrahydromethanopterin. L-Serine + 5,6,7,8-Tetrahydromethanopterin <=> 5,10-Methylenetetrahydromethanopterin + Glycine + H2O (R09099, EC 2.1.2.1). Catalysed by glycine hydroxymethyltransferase: glyA.
2-Phospho-D-glycerate <=> 3-Phospho-D-glycerate (R01518, EC 5.4.2.12). Catalysed by 2,3-bisphosphoglycerate-independent phosphoglycerate mutase: gpmI (Hqrw_3153).
alpha-D-Glucose 6-phosphate <=> beta-D-Fructose 6-phosphate (R02740, EC 5.3.1.9). Catalysed by glucose-6-phosphate isomerase: pgi.
Formate <=> CO2. Formate + NAD+ <=> H+ + CO2 + NADH (R00519, EC 1.17.1.9). Catalysed by formate dehydrogenase major subunit: Hqrw_1162, Hqrw_1163, Hqrw_1165.
Formaldehyde <=> Formate. Formaldehyde + NAD+ + H2O <=> Formate + NADH + H+ (R00604, EC 1.2.1.46). Catalysed by glutathione-independent formaldehyde dehydrogenase: fdh (Hqrw_3730).
L-Aspartate 4-semialdehyde <=> (2S,4S)-4-Hydroxy-2,3,4,5-tetrahydrodipicolinate. L-Aspartate 4-semialdehyde + Pyruvate <=> (2S,4S)-4-Hydroxy-2,3,4,5-tetrahydrodipicolinate + H2O (R10147, EC 4.3.3.7). Catalysed by 4-hydroxy-tetrahydrodipicolinate synthase: dapA (Hqrw_1607), Hqrw_2626.
Urate <=> 5-Hydroxyisourate. Urate + Oxygen + H2O <=> 5-Hydroxyisourate + Hydrogen peroxide (R02106, EC 1.7.3.3). Catalysed by urate oxidase / 2-oxo-4-hydroxy-4-carboxy-5-ureidoimidazoline decarboxylase: pucL1 (Hqrw_2223).
5-Hydroxyisourate <=> 5-Hydroxy-2-oxo-4-ureido-2,5-dihydro-1H-imidazole-5-carboxylate. 5-Hydroxyisourate + H2O <=> 5-Hydroxy-2-oxo-4-ureido-2,5-dihydro-1H-imidazole-5-carboxylate (R06601, EC 3.5.2.17). Catalysed by 5-hydroxyisourate hydrolase: pucM (Hqrw_2224).
5-Hydroxy-2-oxo-4-ureido-2,5-dihydro-1H-imidazole-5-carboxylate <=> (S)-Allantoin. 5-Hydroxy-2-oxo-4-ureido-2,5-dihydro-1H-imidazole-5-carboxylate <=> (S)-Allantoin + CO2 (R06604, EC 4.1.1.97). Catalysed by urate oxidase / 2-oxo-4-hydroxy-4-carboxy-5-ureidoimidazoline decarboxylase: pucL1.
Urea <=> HCO3- + Ammonia. Urea + 2 H2O <=> HCO3- + 2 Ammonia (R13420, EC 3.5.1.5). Catalysed by urease subunit alpha: ureC (Hqrw_4038); urease subunit beta: ureB (Hqrw_4037); urease subunit gamma: ureA (Hqrw_4039).
Ammonia <=> L-Glutamine. ATP + L-Glutamate + Ammonia <=> ADP + Orthophosphate + L-Glutamine (R00253, EC 6.3.1.2). Catalysed by glutamine synthetase: glnA (Hqrw_4055).
Allantoate <=> (S)-Ureidoglycine. Allantoate + H2O <=> (S)-Ureidoglycine + Ammonia + CO2 (R02423, EC 3.5.3.9). Catalysed by allantoate deiminase: Hqrw_2225.
1,3,7-Trimethyluric acid <=> 3,6,8-Trimethylallantoin. 1,3,7-Trimethyluric acid + Oxygen + 2 H2O <=> 3,6,8-Trimethylallantoin + CO2 + Hydrogen peroxide (R07981, EC 1.7.3.3). Catalysed by urate oxidase / 2-oxo-4-hydroxy-4-carboxy-5-ureidoimidazoline decarboxylase: pucL1.
Hydrogen sulfide <=> Sulfur. Hydrogen sulfide + NAD+ <=> Sulfur + NADH + H+ (R10419, EC 1.8.1.18). Catalysed by CoA-dependent NAD(P)H sulfur oxidoreductase: Hqrw_1150.
Hydrogen sulfide <=> Sulfur. Hydrogen sulfide + NADP+ <=> Sulfur + NADPH + H+ (R10438, EC 1.8.1.18). Catalysed by CoA-dependent NAD(P)H sulfur oxidoreductase: Hqrw_1150.
Thiosulfate <=> Sulfite. Thiosulfate + Cyanide ion <=> Sulfite + Thiocyanate (R01931, EC 2.8.1.1). Catalysed by thiosulfate/3-mercaptopyruvate sulfurtransferase: tssA1 (Hqrw_2201), tssA2 (Hqrw_4144), tssA3 (Hqrw_4145).
UDP-glucose <=> UDP-glucuronate. UDP-glucose + H2O + 2 NAD+ <=> UDP-glucuronate + 2 NADH + 2 H+ (R00286, EC 1.1.1.22). Catalysed by UDPglucose 6-dehydrogenase: aglM (Hqrw_3012).
O-Phospho-L-serine <=> L-Serine. O-Phospho-L-serine + H2O <=> L-Serine + Orthophosphate (R00582, EC 3.1.3.3). Catalysed by phosphoserine phosphatase: serB (Hqrw_1049).
D-Fructose 1-phosphate <=> Glycerone phosphate. D-Fructose 1-phosphate <=> Glycerone phosphate + D-Glyceraldehyde (R02568, EC 4.1.2.13). Catalysed by fructose-bisphosphate aldolase / 2-amino-3,7-dideoxy-D-threo-hept-6-ulosonate synthase: fba2.
beta-D-Glucose <=> beta-D-Glucose 6-phosphate. ATP + beta-D-Glucose <=> ADP + beta-D-Glucose 6-phosphate (R01600, EC 2.7.1.2). Catalysed by glucokinase: glcK (Hqrw_3642).
alpha-D-Glucose <=> alpha-D-Glucose 6-phosphate. ATP + alpha-D-Glucose <=> ADP + alpha-D-Glucose 6-phosphate (R01786, EC 2.7.1.2). Catalysed by glucokinase: glcK.
D-Glucose 1-phosphate <=> alpha-D-Glucose 6-phosphate (R00959, EC 5.4.2.2). Catalysed by phosphomannomutase / phosphoglucomutase: pmm1 (Hqrw_1027).
Benzoyl phosphate <=> Benzoate. Benzoyl phosphate + H2O <=> Benzoate + Orthophosphate (R01421, EC 3.6.1.7). Catalysed by acylphosphatase: acyP (Hqrw_1622).
L-Homoserine <=> O-Phospho-L-homoserine. ATP + L-Homoserine <=> ADP + O-Phospho-L-homoserine (R01771, EC 2.7.1.39). Catalysed by homoserine kinase: thrB (Hqrw_3851).
O-Phospho-L-homoserine <=> L-Threonine. O-Phospho-L-homoserine + H2O <=> L-Threonine + Orthophosphate (R01466, EC 4.2.3.1). Catalysed by threonine synthase: thrC1 (Hqrw_1047), thrC2 (Hqrw_1669).
L-Homoserine <=> L-Aspartate 4-semialdehyde. L-Homoserine + NAD+ <=> L-Aspartate 4-semialdehyde + NADH + H+ (R01773, EC 1.1.1.3). Catalysed by homoserine dehydrogenase: hom (Hqrw_3912).
L-Homoserine <=> L-Aspartate 4-semialdehyde. L-Homoserine + NADP+ <=> L-Aspartate 4-semialdehyde + NADPH + H+ (R01775, EC 1.1.1.3). Catalysed by homoserine dehydrogenase: hom.
L-Homoserine <=> O-Succinyl-L-homoserine. Succinyl-CoA + L-Homoserine <=> CoA + O-Succinyl-L-homoserine (R01777, EC 2.3.1.46). Catalysed by homoserine O-acetyltransferase/O-succinyltransferase: metX (Hqrw_4115).
N-Succinyl-LL-2,6-diaminoheptanedioate <=> LL-2,6-Diaminoheptanedioate. N-Succinyl-LL-2,6-diaminoheptanedioate + H2O <=> Succinate + LL-2,6-Diaminoheptanedioate (R02734, EC 3.5.1.18). Catalysed by succinyl-diaminopimelate desuccinylase: dapE (Hqrw_1612).
LL-2,6-Diaminoheptanedioate <=> meso-2,6-Diaminoheptanedioate (R02735, EC 5.1.1.7). Catalysed by diaminopimelate epimerase: dapF (Hqrw_1611).
meso-2,6-Diaminoheptanedioate <=> L-Lysine. meso-2,6-Diaminoheptanedioate <=> L-Lysine + CO2 (R00451, EC 4.1.1.20). Catalysed by diaminopimelate decarboxylase: lysA (Hqrw_1610).
2,3,4,5-Tetrahydrodipicolinate <=> (2S,4S)-4-Hydroxy-2,3,4,5-tetrahydrodipicolinate. 2,3,4,5-Tetrahydrodipicolinate + NAD+ + H2O <=> (2S,4S)-4-Hydroxy-2,3,4,5-tetrahydrodipicolinate + NADH + H+ (R04198, EC 1.17.1.8). Catalysed by 4-hydroxy-tetrahydrodipicolinate reductase: dapB (Hqrw_1608).
2,3,4,5-Tetrahydrodipicolinate <=> (2S,4S)-4-Hydroxy-2,3,4,5-tetrahydrodipicolinate. 2,3,4,5-Tetrahydrodipicolinate + NADP+ + H2O <=> (2S,4S)-4-Hydroxy-2,3,4,5-tetrahydrodipicolinate + NADPH + H+ (R04199, EC 1.17.1.8). Catalysed by 4-hydroxy-tetrahydrodipicolinate reductase: dapB.
2,3,4,5-Tetrahydrodipicolinate <=> N-Succinyl-2-L-amino-6-oxoheptanedioate. Succinyl-CoA + 2,3,4,5-Tetrahydrodipicolinate + H2O <=> CoA + N-Succinyl-2-L-amino-6-oxoheptanedioate (R04365, EC 2.3.1.117). Catalysed by 2,3,4,5-tetrahydropyridine-2,6-dicarboxylate N-succinyltransferase: dapD (Hqrw_1609).
Chloroacetaldehyde <=> Chloroacetic acid. Chloroacetaldehyde + NAD+ + H2O <=> Chloroacetic acid + NADH + H+ (R05286, EC 1.2.1.3). Catalysed by aldehyde dehydrogenase (NAD+): aldH2.
Chloroacetic acid <=> Glycolate. Chloroacetic acid + H2O <=> Glycolate + Hydrochloric acid (R05287, EC 3.8.1.2). Catalysed by 2-haloacid dehalogenase: hadL (Hqrw_1884).
trans-3-Chloroallyl aldehyde <=> trans-3-Chloroacrylic acid. trans-3-Chloroallyl aldehyde + H2O <=> trans-3-Chloroacrylic acid + 2 H+ (R05237, EC 1.2.1.3). Catalysed by aldehyde dehydrogenase (NAD+): aldH2.
cis-3-Chloroallyl aldehyde <=> cis-3-Chloroacrylic acid. cis-3-Chloroallyl aldehyde + H2O <=> cis-3-Chloroacrylic acid + 2 H+ (R05238, EC 1.2.1.3). Catalysed by aldehyde dehydrogenase (NAD+): aldH2.
2,4-Diamino-6-nitrotoluene <=> 2,4-Diamino-6-hydroxylaminotoluene (R08034, EC 1.2.7.1). Catalysed by pyruvate ferredoxin oxidoreductase alpha subunit: porA; pyruvate ferredoxin oxidoreductase beta subunit: porB.

Other genes on the map:
gdh (Hqrw_1778): glucose 1-dehydrogenase [K22969; EC 1.1.1.47]

Modules complete in this genome:
F420 biosynthesis, archaea (M00378)
Assimilatory nitrate reduction, nitrate => ammonia (M00531)
CAM (Crassulacean acid metabolism), dark (M00168)
Semi-phosphorylative Entner-Doudoroff pathway, gluconate => glycerate-3P (M00308)
Sulfur reduction, sulfur => sulfide (M00986)

Related pathways:
Glycolysis / Gluconeogenesis; Citrate cycle (TCA cycle); Pentose phosphate pathway; Fructose and mannose metabolism; Ascorbate and aldarate metabolism; Purine metabolism; Glycine, serine and threonine metabolism; Lysine biosynthesis; Lysine degradation; Tyrosine metabolism; Phenylalanine metabolism; Benzoate degradation; Phosphonate and phosphinate metabolism; Inositol phosphate metabolism; Pyruvate metabolism; Chloroalkane and chloroalkene degradation; Glyoxylate and dicarboxylate metabolism; Methane metabolism; Carbon fixation by Calvin cycle; Other carbon fixation pathways; Vitamin B6 metabolism; Nicotinate and nicotinamide metabolism; Nitrogen metabolism; Sulfur metabolism
